Pathway: Biosynthesis of cofactors - Limosilactobacillus gastricus
KEGG pathway lgas01240
Organism: Limosilactobacillus gastricus (Prokaryotes > Bacteria > Bacilli > Limosilactobacillus)
Genes are placed on KEGG's reference pathway by orthology. The organism may not use every step.
Class: Pathway map

Riboflavin biosynthesis, plants and bacteria, GTP => riboflavin/FMN/FAD (module M00125, complete in this genome)
1) GTP => 2,5-Diamino-6-(5-phospho-D-ribosylamino)pyrimidin-4(3H)-one. GTP + 4 H2O <=> Formate + 2,5-Diamino-6-(5-phospho-D-ribosylamino)pyrimidin-4(3H)-one + 2 Orthophosphate (R00425, EC 3.5.4.25). Catalysed by 3,4-dihydroxy 2-butanone 4-phosphate synthase / GTP cyclohydrolase II: ribA (LG045_00450), LG045_09080.
2) 2,5-Diamino-6-(5-phospho-D-ribosylamino)pyrimidin-4(3H)-one => 5-Amino-6-(5'-phosphoribosylamino)uracil. 2,5-Diamino-6-(5-phospho-D-ribosylamino)pyrimidin-4(3H)-one + H2O <=> 5-Amino-6-(5'-phosphoribosylamino)uracil + Ammonia (R03459, EC 3.5.4.26). Catalysed by diaminohydroxyphosphoribosylaminopyrimidine deaminase / 5-amino-6-(5-phosphoribosylamino)uracil reductase: ribD (LG045_00440).
3) 5-Amino-6-(5'-phosphoribosylamino)uracil => 5-Amino-6-(5'-phospho-D-ribitylamino)uracil. 5-Amino-6-(5'-phospho-D-ribitylamino)uracil + NADP+ <=> 5-Amino-6-(5'-phosphoribosylamino)uracil + NADPH + H+ (R03458, EC 1.1.1.193). Catalysed by diaminohydroxyphosphoribosylaminopyrimidine deaminase / 5-amino-6-(5-phosphoribosylamino)uracil reductase: ribD.
4) 5-Amino-6-(5'-phospho-D-ribitylamino)uracil => 5-Amino-6-(1-D-ribitylamino)uracil. 5-Amino-6-(5'-phospho-D-ribitylamino)uracil + H2O <=> 5-Amino-6-(1-D-ribitylamino)uracil + Orthophosphate (R07280, EC 3.1.3.104). Catalysed by FMN hydrolase / 5-amino-6-(5-phospho-D-ribitylamino)uracil phosphatase: LG045_08925.
5) New starting compound: D-Ribulose 5-phosphate => L-3,4-Dihydroxybutan-2-one 4-phosphate. D-Ribulose 5-phosphate <=> L-3,4-Dihydroxybutan-2-one 4-phosphate + Formate (R07281, EC 4.1.99.12). Catalysed by 3,4-dihydroxy 2-butanone 4-phosphate synthase / GTP cyclohydrolase II: ribA, LG045_09080.
6) 5-Amino-6-(1-D-ribitylamino)uracil + L-3,4-Dihydroxybutan-2-one 4-phosphate => 6,7-Dimethyl-8-(D-ribityl)lumazine. 5-Amino-6-(1-D-ribitylamino)uracil + L-3,4-Dihydroxybutan-2-one 4-phosphate <=> 6,7-Dimethyl-8-(D-ribityl)lumazine + 2 H2O + Orthophosphate (R04457, EC 2.5.1.78). Catalysed by 6,7-dimethyl-8-ribityllumazine synthase: LG045_00455.
7) 6,7-Dimethyl-8-(D-ribityl)lumazine => Riboflavin. 2 6,7-Dimethyl-8-(D-ribityl)lumazine <=> Riboflavin + 5-Amino-6-(1-D-ribitylamino)uracil (R00066, EC 2.5.1.9). Catalysed by riboflavin synthase: LG045_00445.
8) Riboflavin => FMN. ATP + Riboflavin <=> ADP + FMN (R00549, EC 2.7.1.26). Catalysed by riboflavin kinase / FMN adenylyltransferase: LG045_03680.
9) FMN => FAD. ATP + FMN <=> Diphosphate + FAD (R00161, EC 2.7.7.2). Catalysed by riboflavin kinase / FMN adenylyltransferase: LG045_03680.

Coenzyme A biosynthesis, pantothenate => CoA (module M00120, complete in this genome)
1) Pantothenate => D-4'-Phosphopantothenate. ATP + Pantothenate <=> ADP + D-4'-Phosphopantothenate (R03018, EC 2.7.1.33). Catalysed by type I pantothenate kinase: LG045_08620.
2) D-4'-Phosphopantothenate => (R)-4'-Phosphopantothenoyl-L-cysteine. CTP + D-4'-Phosphopantothenate + L-Cysteine <=> CMP + Diphosphate + (R)-4'-Phosphopantothenoyl-L-cysteine (R04231, EC 6.3.2.5). Catalysed by phosphopantothenoylcysteine decarboxylase / phosphopantothenate---cysteine ligase: coaBC (LG045_05580).
3) (R)-4'-Phosphopantothenoyl-L-cysteine => Pantetheine 4'-phosphate. (R)-4'-Phosphopantothenoyl-L-cysteine <=> Pantetheine 4'-phosphate + CO2 (R03269, EC 4.1.1.36). Catalysed by phosphopantothenoylcysteine decarboxylase / phosphopantothenate---cysteine ligase: coaBC.
4) Pantetheine 4'-phosphate => Dephospho-CoA. ATP + Pantetheine 4'-phosphate <=> Diphosphate + Dephospho-CoA (R03035, EC 2.7.7.3). Catalysed by pantetheine-phosphate adenylyltransferase: coaD (LG045_06475).
5) Dephospho-CoA => CoA. ATP + Dephospho-CoA <=> ADP + CoA (R00130, EC 2.7.1.24). Catalysed by dephospho-CoA kinase: LG045_05965.

Pimeloyl-ACP biosynthesis, BioC-BioH pathway, malonyl-ACP => pimeloyl-ACP (module M00572, partly present)
1) Malonyl-[acyl-carrier protein] => Malonyl-[acp] methyl ester. Reaction R09543. No gene is listed for this step.
2) Malonyl-[acp] methyl ester => 3-Ketoglutaryl-[acp] methyl ester. Malonyl-[acp] methyl ester + Malonyl-[acyl-carrier protein] <=> 3-Ketoglutaryl-[acp] methyl ester + CO2 + Acyl-carrier protein (R10115, EC 2.3.1.179). Catalysed by 3-oxoacyl-[acyl-carrier-protein] synthase II: fabF (LG045_01460).
3) 3-Ketoglutaryl-[acp] methyl ester => 3-Hydroxyglutaryl-[acp] methyl ester. 3-Ketoglutaryl-[acp] methyl ester + NADPH + H+ <=> 3-Hydroxyglutaryl-[acp] methyl ester + NADP+ (R10116, EC 1.1.1.100). Catalysed by 3-oxoacyl-[acyl-carrier protein] reductase: fabG (LG045_01455), LG045_03935.
4) 3-Hydroxyglutaryl-[acp] methyl ester => Enoylglutaryl-[acp] methyl ester. 3-Hydroxyglutaryl-[acp] methyl ester <=> Enoylglutaryl-[acp] methyl ester + H2O (R10117, EC 4.2.1.59). Catalysed by 3-hydroxyacyl-[acyl-carrier-protein] dehydratase: fabZ (LG045_01430), fabZ (LG045_01470).
5) Enoylglutaryl-[acp] methyl ester => Glutaryl-[acp] methyl ester. Enoylglutaryl-[acp] methyl ester + NADPH + H+ <=> Glutaryl-[acp] methyl ester + NADP+ (R10118, EC 1.3.1.10). Catalysed by enoyl-[acyl-carrier protein] reductase I: fabI (LG045_01490).
6) Glutaryl-[acp] methyl ester => 3-Ketopimeloyl-[acp] methyl ester. Glutaryl-[acp] methyl ester + Malonyl-[acyl-carrier protein] <=> 3-Ketopimeloyl-[acp] methyl ester + CO2 + Acyl-carrier protein (R10119, EC 2.3.1.179). Catalysed by 3-oxoacyl-[acyl-carrier-protein] synthase II: fabF.
7) 3-Ketopimeloyl-[acp] methyl ester => 3-Hydroxypimeloyl-[acp] methyl ester. 3-Ketopimeloyl-[acp] methyl ester + NADPH + H+ <=> 3-Hydroxypimeloyl-[acp] methyl ester + NADP+ (R10120, EC 1.1.1.100). Catalysed by 3-oxoacyl-[acyl-carrier protein] reductase: fabG, LG045_03935.
8) 3-Hydroxypimeloyl-[acp] methyl ester => Enoylpimeloyl-[acp] methyl ester. 3-Hydroxypimeloyl-[acp] methyl ester <=> Enoylpimeloyl-[acp] methyl ester + H2O (R10121, EC 4.2.1.59). Catalysed by 3-hydroxyacyl-[acyl-carrier-protein] dehydratase: fabZ.
9) Enoylpimeloyl-[acp] methyl ester => Pimeloyl-[acyl-carrier protein] methyl ester. Enoylpimeloyl-[acp] methyl ester + NADPH + H+ <=> Pimeloyl-[acyl-carrier protein] methyl ester + NADP+ (R10122, EC 1.3.1.10). Catalysed by enoyl-[acyl-carrier protein] reductase I: fabI.
10) Pimeloyl-[acyl-carrier protein] methyl ester => Pimeloyl-[acyl-carrier protein]. Reaction R09725. No gene is listed for this step.

De novo pyrimidine biosynthesis, glutamine (+ PRPP) => UMP (module M00051, partly present)
1) L-Glutamine => Carbamoyl phosphate. 2 ATP + L-Glutamine + HCO3- + H2O <=> 2 ADP + Orthophosphate + L-Glutamate + Carbamoyl phosphate (R00575, EC 6.3.5.5). Catalysed by carbamoyl-phosphate synthase large subunit: carB (LG045_03130), LG045_03305; carbamoyl-phosphate synthase small subunit: carA (LG045_03125), LG045_03300.
2) Carbamoyl phosphate => N-Carbamoyl-L-aspartate. Carbamoyl phosphate + L-Aspartate <=> Orthophosphate + N-Carbamoyl-L-aspartate (R01397, EC 2.1.3.2). Catalysed by aspartate carbamoyltransferase catalytic subunit: LG045_03115.
3) N-Carbamoyl-L-aspartate => (S)-Dihydroorotate. (S)-Dihydroorotate + H2O <=> N-Carbamoyl-L-aspartate (R01993, EC 3.5.2.3). Catalysed by dihydroorotase: LG045_03120.
4) (S)-Dihydroorotate => Orotate. (S)-Dihydroorotate + Fumarate <=> Orotate + Succinate (R01867, EC 1.3.98.1). Catalysed by dihydroorotate dehydrogenase (fumarate): LG045_03135.
5) Orotate + 5-Phospho-alpha-D-ribose 1-diphosphate => Orotidine 5'-phosphate. Orotidine 5'-phosphate + Diphosphate <=> Orotate + 5-Phospho-alpha-D-ribose 1-diphosphate (R01870, EC 2.4.2.10). Catalysed by orotate phosphoribosyltransferase: LG045_00245.
6) Orotidine 5'-phosphate => UMP. Orotidine 5'-phosphate <=> UMP + CO2 (R00965, EC 4.1.1.23). Catalysed by orotidine-5'-phosphate decarboxylase: pyrF (LG045_00240).

C1-unit interconversion, prokaryotes (module M00140, partly present)
1) Tetrahydrofolate => 5,10-Methylenetetrahydrofolate. Reaction R00945. No gene is listed for this step.
2) 5,10-Methylenetetrahydrofolate <=> 5,10-Methenyltetrahydrofolate. 5,10-Methylenetetrahydrofolate + NADP+ <=> 5,10-Methenyltetrahydrofolate + NADPH (R01220, EC 1.5.1.5). Catalysed by methylenetetrahydrofolate dehydrogenase (NADP+) / methenyltetrahydrofolate cyclohydrolase: folD (LG045_05630).
3) 5,10-Methenyltetrahydrofolate <=> 10-Formyltetrahydrofolate. 5,10-Methenyltetrahydrofolate + H2O <=> 10-Formyltetrahydrofolate + H+ (R01655, EC 3.5.4.9). Catalysed by methylenetetrahydrofolate dehydrogenase (NADP+) / methenyltetrahydrofolate cyclohydrolase: folD.
4) 10-Formyltetrahydrofolate => Tetrahydrofolate. Tetrahydrofolate + Formate + ATP <=> ADP + Orthophosphate + 10-Formyltetrahydrofolate (R00943, EC 6.3.4.3). Catalysed by formate--tetrahydrofolate ligase: LG045_00575.

Adenine ribonucleotide biosynthesis, IMP => ADP,ATP (module M00049, partly present)
1) IMP => N6-(1,2-Dicarboxyethyl)-AMP. Reaction R01135. No gene is listed for this step.
2) N6-(1,2-Dicarboxyethyl)-AMP => AMP. N6-(1,2-Dicarboxyethyl)-AMP <=> Fumarate + AMP (R01083, EC 4.3.2.2). Catalysed by adenylosuccinate lyase: purB (LG045_00595).
3) AMP => ADP. ATP + AMP <=> 2 ADP (R00127, EC 2.7.4.3). Catalysed by adenylate kinase: LG045_02175.
4) ADP => ATP. Reaction R00331. No gene is listed for this step.

Further reactions
* L-Glutamate => L-Glutamyl-tRNA(Glu). tRNA(Glu) + L-Glutamate + ATP <=> L-Glutamyl-tRNA(Glu) + Diphosphate + AMP (R05578, EC 6.1.1.24). Catalysed by nondiscriminating glutamyl-tRNA synthetase: LG045_07640.
* Adenylyl-[sulfur-carrier protein] => Thiocarboxy-[sulfur-carrier protein]. [Enzyme]-S-sulfanylcysteine + Adenylyl-[sulfur-carrier protein] + Reduced acceptor <=> AMP + Thiocarboxy-[sulfur-carrier protein] + [Enzyme]-cysteine + Acceptor (R07461, EC 2.8.1.4). Catalysed by tRNA uracil 4-sulfurtransferase: thiI (LG045_07025).
* 4-Amino-2-methyl-5-(phosphooxymethyl)pyrimidine => 4-Amino-5-hydroxymethyl-2-methylpyrimidine diphosphate. ATP + 4-Amino-2-methyl-5-(phosphooxymethyl)pyrimidine <=> ADP + 4-Amino-5-hydroxymethyl-2-methylpyrimidine diphosphate (R04509, EC 2.7.4.7). Catalysed by hydroxymethylpyrimidine/phosphomethylpyrimidine kinase: thiD (LG045_03830), thiD (LG045_04060).
* 4-Amino-5-hydroxymethyl-2-methylpyrimidine diphosphate + 2-(2-Carboxy-4-methylthiazol-5-yl)ethyl phosphate => Thiamin monophosphate. 4-Amino-5-hydroxymethyl-2-methylpyrimidine diphosphate + 2-(2-Carboxy-4-methylthiazol-5-yl)ethyl phosphate <=> Thiamin monophosphate + Diphosphate + CO2 (R10712, EC 2.5.1.3). Catalysed by thiamine-phosphate pyrophosphorylase: thiE (LG045_04055).
* 1,4-Dihydroxy-2-naphthoate + all-trans-Polyprenyl diphosphate => Demethylmenaquinol. all-trans-Polyprenyl diphosphate + 1,4-Dihydroxy-2-naphthoate <=> Demethylmenaquinol + Diphosphate + CO2 (R10757, EC 2.5.1.74). Catalysed by 1,4-dihydroxy-2-naphthoate polyprenyltransferase: LG045_02240.
* Demethylmenaquinol => Menaquinol. Demethylmenaquinol + S-Adenosyl-L-methionine <=> Menaquinol + S-Adenosyl-L-homocysteine (R09736, EC 2.1.1.163). Catalysed by demethylmenaquinone methyltransferase / 2-methoxy-6-polyprenyl-1,4-benzoquinol methylase: ubiE (LG045_05120).
* 2-Methoxy-6-all-trans-polyprenyl-1,4-benzoquinol => 5-Methoxy-2-methyl-3-(all-trans-polyprenyl)benzene-1,4-diol. S-Adenosyl-L-methionine + 2-Methoxy-6-all-trans-polyprenyl-1,4-benzoquinol <=> S-Adenosyl-L-homocysteine + 5-Methoxy-2-methyl-3-(all-trans-polyprenyl)benzene-1,4-diol (R09737, EC 2.1.1.201). Catalysed by demethylmenaquinone methyltransferase / 2-methoxy-6-polyprenyl-1,4-benzoquinol methylase: ubiE.
* Nicotinate D-ribonucleotide => Deamino-NAD+. ATP + Nicotinate D-ribonucleotide <=> Diphosphate + Deamino-NAD+ (R03005, EC 2.7.7.18). Catalysed by nicotinate-nucleotide adenylyltransferase: LG045_05915.
* Deamino-NAD+ => NAD+. ATP + Deamino-NAD+ + Ammonia <=> AMP + Diphosphate + NAD+ (R00189, EC 6.3.1.5). Catalysed by NAD+ synthase: nadE (LG045_07755).
* D-Fructose 6-phosphate => D-Mannose 6-phosphate. D-Mannose 6-phosphate <=> D-Fructose 6-phosphate (R00772, EC 5.3.1.8). Catalysed by mannose-6-phosphate isomerase: manA (LG045_08060).
* Dihydropteroate => Dihydrofolate. ATP + Dihydropteroate + L-Glutamate <=> ADP + Orthophosphate + Dihydrofolate (R02237, EC 6.3.2.12, 6.3.2.17). Catalysed by dihydrofolate synthase / folylpolyglutamate synthase: LG045_07010.
* Dihydrofolate <=> Tetrahydrofolate. Tetrahydrofolate + NAD+ <=> Dihydrofolate + NADH + H+ (R00936, EC 1.5.1.3). Catalysed by dihydrofolate reductase: LG045_04625.
* Dihydrofolate <=> Tetrahydrofolate. Tetrahydrofolate + NADP+ <=> Dihydrofolate + NADPH + H+ (R00939, EC 1.5.1.3). Catalysed by dihydrofolate reductase: LG045_04625.
* D-Glucose 1-phosphate => UDP-glucose. UTP + D-Glucose 1-phosphate <=> Diphosphate + UDP-glucose (R00289, EC 2.7.7.9). Catalysed by UTP--glucose-1-phosphate uridylyltransferase: galU (LG045_01550).
* 2-Oxo-3-hydroxy-4-phosphobutanoate <=> O-Phospho-4-hydroxy-L-threonine. O-Phospho-4-hydroxy-L-threonine + 2-Oxoglutarate <=> 2-Oxo-3-hydroxy-4-phosphobutanoate + L-Glutamate (R05085, EC 2.6.1.52). Catalysed by phosphoserine aminotransferase: serC (LG045_05235).
* 2-Dehydropantoate => (R)-Pantoate. (R)-Pantoate + NADP+ <=> 2-Dehydropantoate + NADPH + H+ (R02472, EC 1.1.1.169). Catalysed by 2-dehydropantoate 2-reductase: LG045_03630, LG045_04300.
* Thiamine => Thiamin diphosphate. ATP + Thiamine <=> AMP + Thiamin diphosphate (R00619, EC 2.7.6.2). Catalysed by thiamine pyrophosphokinase: LG045_05540.
* UMP <=> UDP. ATP + UMP <=> ADP + UDP (R00158, EC 2.7.4.22). Catalysed by uridylate kinase: LG045_03570.
* L-Glutamate => gamma-L-Glutamyl-L-cysteine. ATP + L-Glutamate + L-Cysteine <=> ADP + Orthophosphate + gamma-L-Glutamyl-L-cysteine (R00894, EC 6.3.2.2). Catalysed by glutamate---cysteine ligase: LG045_03805, LG045_04075.
* Phylloquinone => Phylloquinol. Phylloquinone + NADH + H+ <=> Phylloquinol + NAD+ (R03816, EC 1.6.5.2). Catalysed by NAD(P)H dehydrogenase (quinone): LG045_02315, LG045_04425.
* 4-Methyl-5-(2-phosphooxyethyl)thiazole + 4-Amino-5-hydroxymethyl-2-methylpyrimidine diphosphate => Thiamin monophosphate. 4-Amino-5-hydroxymethyl-2-methylpyrimidine diphosphate + 4-Methyl-5-(2-phosphooxyethyl)thiazole <=> Diphosphate + Thiamin monophosphate (R03223, EC 2.5.1.3). Catalysed by thiamine-phosphate pyrophosphorylase: thiE.
* Menaquinone => Menaquinol. Menaquinone + H+ + NADH <=> Menaquinol + NAD+ (R02964, EC 1.6.5.2). Catalysed by NAD(P)H dehydrogenase (quinone): LG045_02315, LG045_04425.
* NAD+ => NADP+. ATP + NAD+ <=> ADP + NADP+ (R00104, EC 2.7.1.23). Catalysed by NAD+ kinase: LG045_06705.
* Dihydrofolate <=> Folate. Dihydrofolate + NAD+ <=> Folate + NADH + H+ (R02235, EC 1.5.1.3). Catalysed by dihydrofolate reductase: LG045_04625.
* Folate => Tetrahydrofolate. Tetrahydrofolate + 2 NAD+ <=> Folate + 2 NADH + 2 H+ (R00937, EC 1.5.1.3). Catalysed by dihydrofolate reductase: LG045_04625.
* Tetrahydrofolate <=> THF-L-glutamate. ATP + Tetrahydrofolate + L-Glutamate <=> ADP + Orthophosphate + THF-L-glutamate (R00942, EC 6.3.2.17). Catalysed by dihydrofolate synthase / folylpolyglutamate synthase: LG045_07010.
* Folate => Tetrahydrofolate. Tetrahydrofolate + 2 NADP+ <=> Folate + 2 NADPH + 2 H+ (R00940, EC 1.5.1.3). Catalysed by dihydrofolate reductase: LG045_04625.
* Dihydrofolate <=> Folate. Dihydrofolate + NADP+ <=> Folate + NADPH + H+ (R02236, EC 1.5.1.3). Catalysed by dihydrofolate reductase: LG045_04625.
* Thiamine => 5-(2-Hydroxyethyl)-4-methylthiazole + 4-Amino-5-hydroxymethyl-2-methylpyrimidine. Thiamine + H2O <=> 4-Amino-5-hydroxymethyl-2-methylpyrimidine + 5-(2-Hydroxyethyl)-4-methylthiazole + H+ (R02133, EC 3.5.99.2). Catalysed by thiaminase (transcriptional activator TenA): tenA (LG045_00930).
* 4-Amino-5-hydroxymethyl-2-methylpyrimidine => 4-Amino-2-methyl-5-(phosphooxymethyl)pyrimidine. ATP + 4-Amino-5-hydroxymethyl-2-methylpyrimidine <=> ADP + 4-Amino-2-methyl-5-(phosphooxymethyl)pyrimidine (R03471, EC 2.7.1.49). Catalysed by hydroxymethylpyrimidine/phosphomethylpyrimidine kinase: thiD.
* Enzyme N6-(dihydrolipoyl)lysine <=> Enzyme N6-(lipoyl)lysine. Enzyme N6-(dihydrolipoyl)lysine + NAD+ <=> Enzyme N6-(lipoyl)lysine + NADH + H+ (R07618, EC 1.8.1.4). Catalysed by dihydrolipoyl dehydrogenase: lpdA (LG045_03435), lpdA (LG045_03610).
* Pyridoxal <=> Pyridoxal phosphate. ATP + Pyridoxal <=> ADP + Pyridoxal phosphate (R00174, EC 2.7.1.35). Catalysed by pyridoxine kinase: LG045_00860.
* L-Methionine => S-Adenosyl-L-methionine. Orthophosphate + Diphosphate + S-Adenosyl-L-methionine <=> ATP + L-Methionine + H2O (R00177, EC 2.5.1.6). Catalysed by S-adenosylmethionine synthetase: LG045_06140.
* Nicotinate => Nicotinate D-ribonucleotide. Nicotinate D-ribonucleotide + Diphosphate + ADP + Orthophosphate <=> Nicotinate + 5-Phospho-alpha-D-ribose 1-diphosphate + ATP + H2O + H+ (R01724, EC 6.3.4.21). Catalysed by nicotinate phosphoribosyltransferase: LG045_07760.
* Pyridoxine <=> Pyridoxine phosphate. ATP + Pyridoxine <=> ADP + Pyridoxine phosphate (R01909, EC 2.7.1.35). Catalysed by pyridoxine kinase: LG045_00860.
* L-Cysteine => [Enzyme]-S-sulfanylcysteine. [Enzyme]-cysteine + L-Cysteine <=> [Enzyme]-S-sulfanylcysteine + L-Alanine (R07460, EC 2.8.1.7). Catalysed by cysteine desulfurase: LG045_07030.
* Octanoic acid => [Lipoyl-carrier protein E2]-N6-octanoyl-L-lysine. ATP + Octanoic acid + Lipoyl-carrier protein E2 <=> [Lipoyl-carrier protein E2]-N6-octanoyl-L-lysine + AMP + Diphosphate (R12429, EC 6.3.1.20). Catalysed by lipoate---protein ligase: LG045_02460, LG045_03440, LG045_08850.
* 7,8-Dihydrobiopterin => Tetrahydrobiopterin. Tetrahydrobiopterin + NADP+ <=> 7,8-Dihydrobiopterin + NADPH + H+ (R11765, EC 1.5.1.3). Catalysed by dihydrofolate reductase: LG045_04625.
* THF-polyglutamate <=> THF-polyglutamate. ATP + THF-polyglutamate(n) + L-Glutamate <=> ADP + Orthophosphate + THF-polyglutamate(n+1) (R04241, EC 6.3.2.17). Catalysed by dihydrofolate synthase / folylpolyglutamate synthase: LG045_07010.

Modules complete in this genome
* Riboflavin biosynthesis, plants and bacteria, GTP => riboflavin/FMN/FAD (M00125)
* Coenzyme A biosynthesis, pantothenate => CoA (M00120)
